A KEGG organism pathway
Organism: Marinobacter sp. MMG032 (Prokaryotes > Bacteria > other Gammaproteobacteria > Marinobacter)
The steps and any description are KEGG's general ones. This genome's genes are matched to them by orthology.
Only part of this genome's gene assignments is listed here.

Reaction sequence 1:
(1) D-Fructose 6-phosphate => D-Glucosamine 6-phosphate. L-Glutamine + D-Fructose 6-phosphate <=> L-Glutamate + D-Glucosamine 6-phosphate (R00768, EC 2.6.1.16). Catalysed by glutamine---fructose-6-phosphate transaminase (isomerizing): glmS (ABNF92_11015).
(2) D-Glucosamine 6-phosphate => alpha-D-Glucosamine 1-phosphate. alpha-D-Glucosamine 1-phosphate <=> D-Glucosamine 6-phosphate (R02060, EC 5.4.2.10). Catalysed by phosphoglucosamine mutase: glmM (ABNF92_13675).
(3) alpha-D-Glucosamine 1-phosphate => N-Acetyl-alpha-D-glucosamine 1-phosphate. Acetyl-CoA + alpha-D-Glucosamine 1-phosphate <=> CoA + N-Acetyl-alpha-D-glucosamine 1-phosphate (R05332, EC 2.3.1.157). Catalysed by bifunctional UDP-N-acetylglucosamine pyrophosphorylase / glucosamine-1-phosphate N-acetyltransferase: glmU (ABNF92_11010).
(4) N-Acetyl-alpha-D-glucosamine 1-phosphate => UDP-N-acetyl-alpha-D-glucosamine. UTP + N-Acetyl-alpha-D-glucosamine 1-phosphate <=> Diphosphate + UDP-N-acetyl-alpha-D-glucosamine (R00416, EC 2.7.7.23). Catalysed by bifunctional UDP-N-acetylglucosamine pyrophosphorylase / glucosamine-1-phosphate N-acetyltransferase: glmU.
(5) UDP-N-acetyl-alpha-D-glucosamine => UDP-N-acetyl-3-(1-carboxyvinyl)-D-glucosamine. Phosphoenolpyruvate + UDP-N-acetyl-alpha-D-glucosamine <=> UDP-N-acetyl-3-(1-carboxyvinyl)-D-glucosamine + Orthophosphate (R00660, EC 2.5.1.7). Catalysed by UDP-N-acetylglucosamine 1-carboxyvinyltransferase: murA (ABNF92_17035).
(6) UDP-N-acetyl-3-(1-carboxyvinyl)-D-glucosamine => UDP-N-acetylmuramate. UDP-N-acetylmuramate + NAD+ <=> UDP-N-acetyl-3-(1-carboxyvinyl)-D-glucosamine + NADH + H+ (R03191, EC 1.3.1.98). Catalysed by UDP-N-acetylmuramate dehydrogenase: murB (ABNF92_18995). Alternatively: UDP-N-acetylmuramate + NADP+ <=> UDP-N-acetyl-3-(1-carboxyvinyl)-D-glucosamine + NADPH + H+ (R03192, EC 1.3.1.98). Catalysed by UDP-N-acetylmuramate dehydrogenase: murB.

Reaction sequence 2 (genes listed for only part of it):
(1) D-Ribulose 5-phosphate => D-Arabinose 5-phosphate. Reaction R01530.
(2) D-Arabinose 5-phosphate => 3-Deoxy-D-manno-octulosonate 8-phosphate. 3-Deoxy-D-manno-octulosonate 8-phosphate + Orthophosphate <=> Phosphoenolpyruvate + D-Arabinose 5-phosphate + H2O (R03254, EC 2.5.1.55). Catalysed by 2-dehydro-3-deoxyphosphooctonate aldolase (KDO 8-P synthase): kdsA (ABNF92_03055).
(3) 3-Deoxy-D-manno-octulosonate 8-phosphate => 3-Deoxy-D-manno-octulosonate. Reaction R03350.
(4) 3-Deoxy-D-manno-octulosonate => CMP-3-deoxy-D-manno-octulosonate. CTP + 3-Deoxy-D-manno-octulosonate <=> Diphosphate + CMP-3-deoxy-D-manno-octulosonate (R03351, EC 2.7.7.38). Catalysed by 3-deoxy-manno-octulosonate cytidylyltransferase (CMP-KDO synthetase): kdsB (ABNF92_18985).

Reaction sequence 3 (genes listed for only part of it):
(1) 1,6-Anhydro-N-acetyl-beta-muramate => N-Acetylmuramic acid 6-phosphate. Reaction R12755.
(2) N-Acetylmuramic acid 6-phosphate => N-Acetylmuramate. N-Acetylmuramic acid 6-phosphate + H2O <=> N-Acetylmuramate + Orthophosphate (R11785, EC 3.1.3.105). Catalysed by N-acetyl-D-muramate 6-phosphate phosphatase: gph (ABNF92_03305).
(3) N-Acetylmuramate => N-Acetylmuramic acid alpha-1-phosphate. Reaction R11024.
(4) N-Acetylmuramic acid alpha-1-phosphate => UDP-N-acetylmuramate. N-Acetylmuramic acid alpha-1-phosphate + UTP <=> UDP-N-acetylmuramate + Diphosphate (R11025, EC 2.7.7.99). Catalysed by N-acetyl-alpha-D-muramate 1-phosphate uridylyltransferase: murU (ABNF92_12720).

Reaction sequence 4 (genes listed for only part of it):
(1) UDP-N-acetyl-alpha-D-glucosamine => UDP-N-acetyl-2-amino-2-deoxy-D-glucuronate. UDP-N-acetyl-alpha-D-glucosamine + 2 NAD+ + H2O <=> UDP-N-acetyl-2-amino-2-deoxy-D-glucuronate + 2 NADH + 2 H+ (R00421, EC 1.1.1.136). Catalysed by UDP-N-acetyl-D-glucosamine/UDP-N-acetyl-D-galactosamine dehydrogenase: tviB (ABNF92_17370).
(2) UDP-N-acetyl-2-amino-2-deoxy-D-glucuronate <=> UDP-N-acetyl-D-galactosaminuronic acid. Reaction R08706.
(3) From the substrate of step 1: UDP-N-acetyl-alpha-D-glucosamine <=> UDP-N-acetyl-D-galactosamine. Reaction R00418.
(4) UDP-N-acetyl-D-galactosamine => UDP-N-acetyl-D-galactosaminuronic acid. UDP-N-acetyl-D-galactosamine + 2 NAD+ + H2O <=> UDP-N-acetyl-D-galactosaminuronic acid + 2 NADH + 2 H+ (R06894, EC 1.1.1.-). Catalysed by UDP-N-acetyl-D-glucosamine/UDP-N-acetyl-D-galactosamine dehydrogenase: tviB.

Further reactions:
UDP-N-acetyl-alpha-D-glucosamine => UDP-2-acetamido-2,6-dideoxy-beta-L-arabino-hexos-4-ulose. UDP-N-acetyl-alpha-D-glucosamine <=> UDP-2-acetamido-2,6-dideoxy-beta-L-arabino-hexos-4-ulose + H2O (R09697, EC 4.2.1.115). Catalysed by UDP-N-acetylglucosamine 4,6-dehydratase: pseB (ABNF92_17335).
UDP-N-acetyl-alpha-D-glucosamine => UDP-2-acetamido-4-dehydro-2,6-dideoxyglucose. UDP-N-acetyl-alpha-D-glucosamine <=> UDP-2-acetamido-4-dehydro-2,6-dideoxyglucose + H2O (R10266, EC 4.2.1.135). Catalysed by UDP-N-acetylglucosamine 4,6-dehydratase: ABNF92_17330.
D-glycero-beta-D-manno-Heptose 1,7-bisphosphate => D-glycero-beta-D-manno-Heptose 1-phosphate. D-glycero-beta-D-manno-Heptose 1,7-bisphosphate + H2O <=> D-glycero-beta-D-manno-Heptose 1-phosphate + Orthophosphate (R05647, EC 3.1.3.82). Catalysed by D-glycero-D-manno-heptose 1,7-bisphosphate phosphatase: gmhB (ABNF92_10700).
D-Mannose 1-phosphate => GDP-mannose. GTP + D-Mannose 1-phosphate <=> Diphosphate + GDP-mannose (R00885, EC 2.7.7.13). Catalysed by mannose-1-phosphate guanylyltransferase: ABNF92_07045.
D-glycero-alpha-D-manno-Heptose 1,7-bisphosphate => D-glycero-alpha-D-manno-Heptose 1-phosphate. D-glycero-alpha-D-manno-Heptose 1,7-bisphosphate + H2O <=> D-glycero-alpha-D-manno-Heptose 1-phosphate + Orthophosphate (R09771, EC 3.1.3.83). Catalysed by D-glycero-D-manno-heptose 1,7-bisphosphate phosphatase: gmhB.
D-Glucose 1-phosphate => UDP-glucose. UTP + D-Glucose 1-phosphate <=> Diphosphate + UDP-glucose (R00289, EC 2.7.7.9). Catalysed by UTP--glucose-1-phosphate uridylyltransferase: galU (ABNF92_19265).
D-Glucose 1-phosphate => ADP-glucose. ATP + D-Glucose 1-phosphate <=> Diphosphate + ADP-glucose (R00948, EC 2.7.7.27). Catalysed by glucose-1-phosphate adenylyltransferase: glgC (ABNF92_00930).
alpha-D-Glucose 6-phosphate <=> D-Fructose 6-phosphate (R13199, EC 5.3.1.9). Catalysed by glucose-6-phosphate isomerase: pgi (ABNF92_07705).

This pathway is Biosynthesis of nucleotide sugars - Marinobacter sp. MMG032.
KEGG pathway mamm01250
Class: Pathway map

Modules complete in this genome:
CMP-KDO biosynthesis, ribulose-5P => CMP-KDO (M00063)
UDP-Glc biosynthesis, Glc => UDP-Glc (M00549)
UDP-GlcNAc biosynthesis, prokaryotes, Fru-6P => UDP-GlcNAc (M00909)
UDP-MurNAc biosynthesis, Fru-6P => UDP-MurNAc (M00995)
UDP-MurNAc biosynthesis, anhMurNAc => UDP-MurNAc (M00996)
